One subsystem of HMR_ecModel (SysBioChalmers/EnzymeConstrained_humanModels), a genome-scale metabolic model of an organism or community that the file does not name: 23767 reactions (part 104 of 108).
The model file names no subsystems; reactions are grouped by the subsystem or pathway that their identifiers have in BiGG, VMH, KEGG or MetaCyc, so a group may be only a fragment of its pathway.

reaction | equation | compartment | EC | gene rule | PMID
(reversible) (No18) | 2.89352e-08 prot_P28161 [extracellular] + pmet_HMR_2106_REV [cytosol] -> 17beta-estradiol-2,3-quinone [cytosol] + GSH [cytosol] | several | - | - | -
(reversible) (No19) | 2.89352e-08 prot_P08263 [extracellular] + pmet_HMR_2106_REV [cytosol] -> 17beta-estradiol-2,3-quinone [cytosol] + GSH [cytosol] | several | - | - | -
(reversible) (No20) | 2.89352e-08 prot_P09210 [extracellular] + pmet_HMR_2106_REV [cytosol] -> 17beta-estradiol-2,3-quinone [cytosol] + GSH [cytosol] | several | - | - | -
(reversible) (No1) | 2.89352e-08 prot_P10620 [extracellular] + pmet_HMR_2107_REV [mitochondria] -> 17beta-estradiol-2,3-quinone [mitochondria] + GSH [mitochondria] | several | - | - | -
(reversible) (No2) | 2.89352e-08 prot_Q9H4Y5 [extracellular] + pmet_HMR_2107_REV [mitochondria] -> 17beta-estradiol-2,3-quinone [mitochondria] + GSH [mitochondria] | several | - | - | -
(reversible) (No3) | 2.89352e-08 prot_P09211 [extracellular] + pmet_HMR_2107_REV [mitochondria] -> 17beta-estradiol-2,3-quinone [mitochondria] + GSH [mitochondria] | several | - | - | -
(reversible) (No4) | 2.89352e-08 prot_Q99735 [extracellular] + pmet_HMR_2107_REV [mitochondria] -> 17beta-estradiol-2,3-quinone [mitochondria] + GSH [mitochondria] | several | - | - | -
(reversible) (No5) | 2.89352e-08 prot_P0CG30 [extracellular] + pmet_HMR_2107_REV [mitochondria] -> 17beta-estradiol-2,3-quinone [mitochondria] + GSH [mitochondria] | several | - | - | -
(reversible) (No6) | 2.89352e-08 prot_O43708 [extracellular] + pmet_HMR_2107_REV [mitochondria] -> 17beta-estradiol-2,3-quinone [mitochondria] + GSH [mitochondria] | several | - | - | -
(reversible) (No7) | 2.89352e-08 prot_P09488 [extracellular] + pmet_HMR_2107_REV [mitochondria] -> 17beta-estradiol-2,3-quinone [mitochondria] + GSH [mitochondria] | several | - | - | -
(reversible) (No8) | 2.89352e-08 prot_P46439 [extracellular] + pmet_HMR_2107_REV [mitochondria] -> 17beta-estradiol-2,3-quinone [mitochondria] + GSH [mitochondria] | several | - | - | -
(reversible) (No9) | 2.89352e-08 prot_P21266 [extracellular] + pmet_HMR_2107_REV [mitochondria] -> 17beta-estradiol-2,3-quinone [mitochondria] + GSH [mitochondria] | several | - | - | -
(reversible) (No10) | 2.89352e-08 prot_O14880 [extracellular] + pmet_HMR_2107_REV [mitochondria] -> 17beta-estradiol-2,3-quinone [mitochondria] + GSH [mitochondria] | several | - | - | -
(reversible) (No11) | 2.89352e-08 prot_P78417 [extracellular] + pmet_HMR_2107_REV [mitochondria] -> 17beta-estradiol-2,3-quinone [mitochondria] + GSH [mitochondria] | several | - | - | -
(reversible) (No12) | 2.89352e-08 prot_O60760 [extracellular] + pmet_HMR_2107_REV [mitochondria] -> 17beta-estradiol-2,3-quinone [mitochondria] + GSH [mitochondria] | several | - | - | -
(reversible) (No13) | 2.89352e-08 prot_Q03013 [extracellular] + pmet_HMR_2107_REV [mitochondria] -> 17beta-estradiol-2,3-quinone [mitochondria] + GSH [mitochondria] | several | - | - | -
(reversible) (No14) | 2.89352e-08 prot_O15217 [extracellular] + pmet_HMR_2107_REV [mitochondria] -> 17beta-estradiol-2,3-quinone [mitochondria] + GSH [mitochondria] | several | - | - | -
(reversible) (No15) | 2.89352e-08 prot_Q16772 [extracellular] + pmet_HMR_2107_REV [mitochondria] -> 17beta-estradiol-2,3-quinone [mitochondria] + GSH [mitochondria] | several | - | - | -
(reversible) (No16) | 2.89352e-08 prot_Q7RTV2 [extracellular] + pmet_HMR_2107_REV [mitochondria] -> 17beta-estradiol-2,3-quinone [mitochondria] + GSH [mitochondria] | several | - | - | -
(reversible) (No17) | 2.89352e-08 prot_Q9Y2Q3 [extracellular] + pmet_HMR_2107_REV [mitochondria] -> 17beta-estradiol-2,3-quinone [mitochondria] + GSH [mitochondria] | several | - | - | -
(reversible) (No18) | 2.89352e-08 prot_P28161 [extracellular] + pmet_HMR_2107_REV [mitochondria] -> 17beta-estradiol-2,3-quinone [mitochondria] + GSH [mitochondria] | several | - | - | -
(reversible) (No19) | 2.89352e-08 prot_P08263 [extracellular] + pmet_HMR_2107_REV [mitochondria] -> 17beta-estradiol-2,3-quinone [mitochondria] + GSH [mitochondria] | several | - | - | -
(reversible) (No20) | 2.89352e-08 prot_P09210 [extracellular] + pmet_HMR_2107_REV [mitochondria] -> 17beta-estradiol-2,3-quinone [mitochondria] + GSH [mitochondria] | several | - | - | -
(reversible) (No1) | 2.89352e-08 prot_P10620 [extracellular] + pmet_HMR_2108_REV [endoplasmic reticulum] -> 17beta-estradiol-2,3-quinone [endoplasmic reticulum] + GSH [endoplasmic reticulum] | several | - | - | -
(reversible) (No2) | 2.89352e-08 prot_Q9H4Y5 [extracellular] + pmet_HMR_2108_REV [endoplasmic reticulum] -> 17beta-estradiol-2,3-quinone [endoplasmic reticulum] + GSH [endoplasmic reticulum] | several | - | - | -
(reversible) (No3) | 2.89352e-08 prot_P09211 [extracellular] + pmet_HMR_2108_REV [endoplasmic reticulum] -> 17beta-estradiol-2,3-quinone [endoplasmic reticulum] + GSH [endoplasmic reticulum] | several | - | - | -
(reversible) (No4) | 2.89352e-08 prot_Q99735 [extracellular] + pmet_HMR_2108_REV [endoplasmic reticulum] -> 17beta-estradiol-2,3-quinone [endoplasmic reticulum] + GSH [endoplasmic reticulum] | several | - | - | -
(reversible) (No5) | 2.89352e-08 prot_P0CG30 [extracellular] + pmet_HMR_2108_REV [endoplasmic reticulum] -> 17beta-estradiol-2,3-quinone [endoplasmic reticulum] + GSH [endoplasmic reticulum] | several | - | - | -
(reversible) (No6) | 2.89352e-08 prot_O43708 [extracellular] + pmet_HMR_2108_REV [endoplasmic reticulum] -> 17beta-estradiol-2,3-quinone [endoplasmic reticulum] + GSH [endoplasmic reticulum] | several | - | - | -
(reversible) (No7) | 2.89352e-08 prot_P09488 [extracellular] + pmet_HMR_2108_REV [endoplasmic reticulum] -> 17beta-estradiol-2,3-quinone [endoplasmic reticulum] + GSH [endoplasmic reticulum] | several | - | - | -
(reversible) (No8) | 2.89352e-08 prot_P46439 [extracellular] + pmet_HMR_2108_REV [endoplasmic reticulum] -> 17beta-estradiol-2,3-quinone [endoplasmic reticulum] + GSH [endoplasmic reticulum] | several | - | - | -
(reversible) (No9) | 2.89352e-08 prot_P21266 [extracellular] + pmet_HMR_2108_REV [endoplasmic reticulum] -> 17beta-estradiol-2,3-quinone [endoplasmic reticulum] + GSH [endoplasmic reticulum] | several | - | - | -
(reversible) (No10) | 2.89352e-08 prot_O14880 [extracellular] + pmet_HMR_2108_REV [endoplasmic reticulum] -> 17beta-estradiol-2,3-quinone [endoplasmic reticulum] + GSH [endoplasmic reticulum] | several | - | - | -
(reversible) (No11) | 2.89352e-08 prot_P78417 [extracellular] + pmet_HMR_2108_REV [endoplasmic reticulum] -> 17beta-estradiol-2,3-quinone [endoplasmic reticulum] + GSH [endoplasmic reticulum] | several | - | - | -
(reversible) (No12) | 2.89352e-08 prot_O60760 [extracellular] + pmet_HMR_2108_REV [endoplasmic reticulum] -> 17beta-estradiol-2,3-quinone [endoplasmic reticulum] + GSH [endoplasmic reticulum] | several | - | - | -
(reversible) (No13) | 2.89352e-08 prot_Q03013 [extracellular] + pmet_HMR_2108_REV [endoplasmic reticulum] -> 17beta-estradiol-2,3-quinone [endoplasmic reticulum] + GSH [endoplasmic reticulum] | several | - | - | -
(reversible) (No14) | 2.89352e-08 prot_O15217 [extracellular] + pmet_HMR_2108_REV [endoplasmic reticulum] -> 17beta-estradiol-2,3-quinone [endoplasmic reticulum] + GSH [endoplasmic reticulum] | several | - | - | -
(reversible) (No15) | 2.89352e-08 prot_Q16772 [extracellular] + pmet_HMR_2108_REV [endoplasmic reticulum] -> 17beta-estradiol-2,3-quinone [endoplasmic reticulum] + GSH [endoplasmic reticulum] | several | - | - | -
(reversible) (No16) | 2.89352e-08 prot_Q7RTV2 [extracellular] + pmet_HMR_2108_REV [endoplasmic reticulum] -> 17beta-estradiol-2,3-quinone [endoplasmic reticulum] + GSH [endoplasmic reticulum] | several | - | - | -
(reversible) (No17) | 2.89352e-08 prot_Q9Y2Q3 [extracellular] + pmet_HMR_2108_REV [endoplasmic reticulum] -> 17beta-estradiol-2,3-quinone [endoplasmic reticulum] + GSH [endoplasmic reticulum] | several | - | - | -
(reversible) (No18) | 2.89352e-08 prot_P28161 [extracellular] + pmet_HMR_2108_REV [endoplasmic reticulum] -> 17beta-estradiol-2,3-quinone [endoplasmic reticulum] + GSH [endoplasmic reticulum] | several | - | - | -
(reversible) (No19) | 2.89352e-08 prot_P08263 [extracellular] + pmet_HMR_2108_REV [endoplasmic reticulum] -> 17beta-estradiol-2,3-quinone [endoplasmic reticulum] + GSH [endoplasmic reticulum] | several | - | - | -
(reversible) (No20) | 2.89352e-08 prot_P09210 [extracellular] + pmet_HMR_2108_REV [endoplasmic reticulum] -> 17beta-estradiol-2,3-quinone [endoplasmic reticulum] + GSH [endoplasmic reticulum] | several | - | - | -
(reversible) (No1) | 2.89352e-08 prot_P10620 [extracellular] + pmet_HMR_2109_REV [peroxisome] -> 17beta-estradiol-2,3-quinone [peroxisome] + GSH [peroxisome] | several | - | - | -
(reversible) (No2) | 2.89352e-08 prot_Q9H4Y5 [extracellular] + pmet_HMR_2109_REV [peroxisome] -> 17beta-estradiol-2,3-quinone [peroxisome] + GSH [peroxisome] | several | - | - | -
(reversible) (No3) | 2.89352e-08 prot_P09211 [extracellular] + pmet_HMR_2109_REV [peroxisome] -> 17beta-estradiol-2,3-quinone [peroxisome] + GSH [peroxisome] | several | - | - | -
(reversible) (No4) | 2.89352e-08 prot_Q99735 [extracellular] + pmet_HMR_2109_REV [peroxisome] -> 17beta-estradiol-2,3-quinone [peroxisome] + GSH [peroxisome] | several | - | - | -
(reversible) (No5) | 2.89352e-08 prot_P0CG30 [extracellular] + pmet_HMR_2109_REV [peroxisome] -> 17beta-estradiol-2,3-quinone [peroxisome] + GSH [peroxisome] | several | - | - | -
(reversible) (No6) | 2.89352e-08 prot_O43708 [extracellular] + pmet_HMR_2109_REV [peroxisome] -> 17beta-estradiol-2,3-quinone [peroxisome] + GSH [peroxisome] | several | - | - | -
(reversible) (No7) | 2.89352e-08 prot_P09488 [extracellular] + pmet_HMR_2109_REV [peroxisome] -> 17beta-estradiol-2,3-quinone [peroxisome] + GSH [peroxisome] | several | - | - | -
(reversible) (No8) | 2.89352e-08 prot_P46439 [extracellular] + pmet_HMR_2109_REV [peroxisome] -> 17beta-estradiol-2,3-quinone [peroxisome] + GSH [peroxisome] | several | - | - | -
(reversible) (No9) | 2.89352e-08 prot_P21266 [extracellular] + pmet_HMR_2109_REV [peroxisome] -> 17beta-estradiol-2,3-quinone [peroxisome] + GSH [peroxisome] | several | - | - | -
(reversible) (No10) | 2.89352e-08 prot_O14880 [extracellular] + pmet_HMR_2109_REV [peroxisome] -> 17beta-estradiol-2,3-quinone [peroxisome] + GSH [peroxisome] | several | - | - | -
(reversible) (No11) | 2.89352e-08 prot_P78417 [extracellular] + pmet_HMR_2109_REV [peroxisome] -> 17beta-estradiol-2,3-quinone [peroxisome] + GSH [peroxisome] | several | - | - | -
(reversible) (No12) | 2.89352e-08 prot_O60760 [extracellular] + pmet_HMR_2109_REV [peroxisome] -> 17beta-estradiol-2,3-quinone [peroxisome] + GSH [peroxisome] | several | - | - | -
(reversible) (No13) | 2.89352e-08 prot_Q03013 [extracellular] + pmet_HMR_2109_REV [peroxisome] -> 17beta-estradiol-2,3-quinone [peroxisome] + GSH [peroxisome] | several | - | - | -
(reversible) (No14) | 2.89352e-08 prot_O15217 [extracellular] + pmet_HMR_2109_REV [peroxisome] -> 17beta-estradiol-2,3-quinone [peroxisome] + GSH [peroxisome] | several | - | - | -
(reversible) (No15) | 2.89352e-08 prot_Q16772 [extracellular] + pmet_HMR_2109_REV [peroxisome] -> 17beta-estradiol-2,3-quinone [peroxisome] + GSH [peroxisome] | several | - | - | -
(reversible) (No16) | 2.89352e-08 prot_Q7RTV2 [extracellular] + pmet_HMR_2109_REV [peroxisome] -> 17beta-estradiol-2,3-quinone [peroxisome] + GSH [peroxisome] | several | - | - | -
(reversible) (No17) | 2.89352e-08 prot_Q9Y2Q3 [extracellular] + pmet_HMR_2109_REV [peroxisome] -> 17beta-estradiol-2,3-quinone [peroxisome] + GSH [peroxisome] | several | - | - | -
(reversible) (No18) | 2.89352e-08 prot_P28161 [extracellular] + pmet_HMR_2109_REV [peroxisome] -> 17beta-estradiol-2,3-quinone [peroxisome] + GSH [peroxisome] | several | - | - | -
(reversible) (No19) | 2.89352e-08 prot_P08263 [extracellular] + pmet_HMR_2109_REV [peroxisome] -> 17beta-estradiol-2,3-quinone [peroxisome] + GSH [peroxisome] | several | - | - | -
(reversible) (No20) | 2.89352e-08 prot_P09210 [extracellular] + pmet_HMR_2109_REV [peroxisome] -> 17beta-estradiol-2,3-quinone [peroxisome] + GSH [peroxisome] | several | - | - | -
(reversible) (No1) | 2.89352e-08 prot_P10620 [extracellular] + pmet_HMR_2110_REV [cytosol] -> 17beta-estradiol-2,3-quinone [cytosol] + GSH [cytosol] | several | - | - | -
(reversible) (No2) | 2.89352e-08 prot_Q9H4Y5 [extracellular] + pmet_HMR_2110_REV [cytosol] -> 17beta-estradiol-2,3-quinone [cytosol] + GSH [cytosol] | several | - | - | -
(reversible) (No3) | 2.89352e-08 prot_P09211 [extracellular] + pmet_HMR_2110_REV [cytosol] -> 17beta-estradiol-2,3-quinone [cytosol] + GSH [cytosol] | several | - | - | -
(reversible) (No4) | 2.89352e-08 prot_Q99735 [extracellular] + pmet_HMR_2110_REV [cytosol] -> 17beta-estradiol-2,3-quinone [cytosol] + GSH [cytosol] | several | - | - | -
(reversible) (No5) | 2.89352e-08 prot_P0CG30 [extracellular] + pmet_HMR_2110_REV [cytosol] -> 17beta-estradiol-2,3-quinone [cytosol] + GSH [cytosol] | several | - | - | -
(reversible) (No6) | 2.89352e-08 prot_O43708 [extracellular] + pmet_HMR_2110_REV [cytosol] -> 17beta-estradiol-2,3-quinone [cytosol] + GSH [cytosol] | several | - | - | -
(reversible) (No7) | 2.89352e-08 prot_P09488 [extracellular] + pmet_HMR_2110_REV [cytosol] -> 17beta-estradiol-2,3-quinone [cytosol] + GSH [cytosol] | several | - | - | -
(reversible) (No8) | 2.89352e-08 prot_P46439 [extracellular] + pmet_HMR_2110_REV [cytosol] -> 17beta-estradiol-2,3-quinone [cytosol] + GSH [cytosol] | several | - | - | -
(reversible) (No9) | 2.89352e-08 prot_P21266 [extracellular] + pmet_HMR_2110_REV [cytosol] -> 17beta-estradiol-2,3-quinone [cytosol] + GSH [cytosol] | several | - | - | -
(reversible) (No10) | 2.89352e-08 prot_O14880 [extracellular] + pmet_HMR_2110_REV [cytosol] -> 17beta-estradiol-2,3-quinone [cytosol] + GSH [cytosol] | several | - | - | -
(reversible) (No11) | 2.89352e-08 prot_P78417 [extracellular] + pmet_HMR_2110_REV [cytosol] -> 17beta-estradiol-2,3-quinone [cytosol] + GSH [cytosol] | several | - | - | -
(reversible) (No12) | 2.89352e-08 prot_O60760 [extracellular] + pmet_HMR_2110_REV [cytosol] -> 17beta-estradiol-2,3-quinone [cytosol] + GSH [cytosol] | several | - | - | -
(reversible) (No13) | 2.89352e-08 prot_Q03013 [extracellular] + pmet_HMR_2110_REV [cytosol] -> 17beta-estradiol-2,3-quinone [cytosol] + GSH [cytosol] | several | - | - | -
(reversible) (No14) | 2.89352e-08 prot_O15217 [extracellular] + pmet_HMR_2110_REV [cytosol] -> 17beta-estradiol-2,3-quinone [cytosol] + GSH [cytosol] | several | - | - | -
(reversible) (No15) | 2.89352e-08 prot_Q16772 [extracellular] + pmet_HMR_2110_REV [cytosol] -> 17beta-estradiol-2,3-quinone [cytosol] + GSH [cytosol] | several | - | - | -
(reversible) (No16) | 2.89352e-08 prot_Q7RTV2 [extracellular] + pmet_HMR_2110_REV [cytosol] -> 17beta-estradiol-2,3-quinone [cytosol] + GSH [cytosol] | several | - | - | -
(reversible) (No17) | 2.89352e-08 prot_Q9Y2Q3 [extracellular] + pmet_HMR_2110_REV [cytosol] -> 17beta-estradiol-2,3-quinone [cytosol] + GSH [cytosol] | several | - | - | -
(reversible) (No18) | 2.89352e-08 prot_P28161 [extracellular] + pmet_HMR_2110_REV [cytosol] -> 17beta-estradiol-2,3-quinone [cytosol] + GSH [cytosol] | several | - | - | -
(reversible) (No19) | 2.89352e-08 prot_P08263 [extracellular] + pmet_HMR_2110_REV [cytosol] -> 17beta-estradiol-2,3-quinone [cytosol] + GSH [cytosol] | several | - | - | -
(reversible) (No20) | 2.89352e-08 prot_P09210 [extracellular] + pmet_HMR_2110_REV [cytosol] -> 17beta-estradiol-2,3-quinone [cytosol] + GSH [cytosol] | several | - | - | -
(reversible) (No1) | 2.89352e-08 prot_P10620 [extracellular] + pmet_HMR_2111_REV [mitochondria] -> 17beta-estradiol-2,3-quinone [mitochondria] + GSH [mitochondria] | several | - | - | -
(reversible) (No2) | 2.89352e-08 prot_Q9H4Y5 [extracellular] + pmet_HMR_2111_REV [mitochondria] -> 17beta-estradiol-2,3-quinone [mitochondria] + GSH [mitochondria] | several | - | - | -
(reversible) (No3) | 2.89352e-08 prot_P09211 [extracellular] + pmet_HMR_2111_REV [mitochondria] -> 17beta-estradiol-2,3-quinone [mitochondria] + GSH [mitochondria] | several | - | - | -
(reversible) (No4) | 2.89352e-08 prot_Q99735 [extracellular] + pmet_HMR_2111_REV [mitochondria] -> 17beta-estradiol-2,3-quinone [mitochondria] + GSH [mitochondria] | several | - | - | -
(reversible) (No5) | 2.89352e-08 prot_P0CG30 [extracellular] + pmet_HMR_2111_REV [mitochondria] -> 17beta-estradiol-2,3-quinone [mitochondria] + GSH [mitochondria] | several | - | - | -
(reversible) (No6) | 2.89352e-08 prot_O43708 [extracellular] + pmet_HMR_2111_REV [mitochondria] -> 17beta-estradiol-2,3-quinone [mitochondria] + GSH [mitochondria] | several | - | - | -
(reversible) (No7) | 2.89352e-08 prot_P09488 [extracellular] + pmet_HMR_2111_REV [mitochondria] -> 17beta-estradiol-2,3-quinone [mitochondria] + GSH [mitochondria] | several | - | - | -
(reversible) (No8) | 2.89352e-08 prot_P46439 [extracellular] + pmet_HMR_2111_REV [mitochondria] -> 17beta-estradiol-2,3-quinone [mitochondria] + GSH [mitochondria] | several | - | - | -
(reversible) (No9) | 2.89352e-08 prot_P21266 [extracellular] + pmet_HMR_2111_REV [mitochondria] -> 17beta-estradiol-2,3-quinone [mitochondria] + GSH [mitochondria] | several | - | - | -
(reversible) (No10) | 2.89352e-08 prot_O14880 [extracellular] + pmet_HMR_2111_REV [mitochondria] -> 17beta-estradiol-2,3-quinone [mitochondria] + GSH [mitochondria] | several | - | - | -
(reversible) (No11) | 2.89352e-08 prot_P78417 [extracellular] + pmet_HMR_2111_REV [mitochondria] -> 17beta-estradiol-2,3-quinone [mitochondria] + GSH [mitochondria] | several | - | - | -
(reversible) (No12) | 2.89352e-08 prot_O60760 [extracellular] + pmet_HMR_2111_REV [mitochondria] -> 17beta-estradiol-2,3-quinone [mitochondria] + GSH [mitochondria] | several | - | - | -
(reversible) (No13) | 2.89352e-08 prot_Q03013 [extracellular] + pmet_HMR_2111_REV [mitochondria] -> 17beta-estradiol-2,3-quinone [mitochondria] + GSH [mitochondria] | several | - | - | -
(reversible) (No14) | 2.89352e-08 prot_O15217 [extracellular] + pmet_HMR_2111_REV [mitochondria] -> 17beta-estradiol-2,3-quinone [mitochondria] + GSH [mitochondria] | several | - | - | -
(reversible) (No15) | 2.89352e-08 prot_Q16772 [extracellular] + pmet_HMR_2111_REV [mitochondria] -> 17beta-estradiol-2,3-quinone [mitochondria] + GSH [mitochondria] | several | - | - | -
(reversible) (No16) | 2.89352e-08 prot_Q7RTV2 [extracellular] + pmet_HMR_2111_REV [mitochondria] -> 17beta-estradiol-2,3-quinone [mitochondria] + GSH [mitochondria] | several | - | - | -
(reversible) (No17) | 2.89352e-08 prot_Q9Y2Q3 [extracellular] + pmet_HMR_2111_REV [mitochondria] -> 17beta-estradiol-2,3-quinone [mitochondria] + GSH [mitochondria] | several | - | - | -
(reversible) (No18) | 2.89352e-08 prot_P28161 [extracellular] + pmet_HMR_2111_REV [mitochondria] -> 17beta-estradiol-2,3-quinone [mitochondria] + GSH [mitochondria] | several | - | - | -
(reversible) (No19) | 2.89352e-08 prot_P08263 [extracellular] + pmet_HMR_2111_REV [mitochondria] -> 17beta-estradiol-2,3-quinone [mitochondria] + GSH [mitochondria] | several | - | - | -
(reversible) (No20) | 2.89352e-08 prot_P09210 [extracellular] + pmet_HMR_2111_REV [mitochondria] -> 17beta-estradiol-2,3-quinone [mitochondria] + GSH [mitochondria] | several | - | - | -
(reversible) (No1) | 2.89352e-08 prot_P10620 [extracellular] + pmet_HMR_2112_REV [endoplasmic reticulum] -> 17beta-estradiol-2,3-quinone [endoplasmic reticulum] + GSH [endoplasmic reticulum] | several | - | - | -
(reversible) (No2) | 2.89352e-08 prot_Q9H4Y5 [extracellular] + pmet_HMR_2112_REV [endoplasmic reticulum] -> 17beta-estradiol-2,3-quinone [endoplasmic reticulum] + GSH [endoplasmic reticulum] | several | - | - | -
(reversible) (No3) | 2.89352e-08 prot_P09211 [extracellular] + pmet_HMR_2112_REV [endoplasmic reticulum] -> 17beta-estradiol-2,3-quinone [endoplasmic reticulum] + GSH [endoplasmic reticulum] | several | - | - | -
(reversible) (No4) | 2.89352e-08 prot_Q99735 [extracellular] + pmet_HMR_2112_REV [endoplasmic reticulum] -> 17beta-estradiol-2,3-quinone [endoplasmic reticulum] + GSH [endoplasmic reticulum] | several | - | - | -
(reversible) (No5) | 2.89352e-08 prot_P0CG30 [extracellular] + pmet_HMR_2112_REV [endoplasmic reticulum] -> 17beta-estradiol-2,3-quinone [endoplasmic reticulum] + GSH [endoplasmic reticulum] | several | - | - | -
(reversible) (No6) | 2.89352e-08 prot_O43708 [extracellular] + pmet_HMR_2112_REV [endoplasmic reticulum] -> 17beta-estradiol-2,3-quinone [endoplasmic reticulum] + GSH [endoplasmic reticulum] | several | - | - | -
(reversible) (No7) | 2.89352e-08 prot_P09488 [extracellular] + pmet_HMR_2112_REV [endoplasmic reticulum] -> 17beta-estradiol-2,3-quinone [endoplasmic reticulum] + GSH [endoplasmic reticulum] | several | - | - | -
(reversible) (No8) | 2.89352e-08 prot_P46439 [extracellular] + pmet_HMR_2112_REV [endoplasmic reticulum] -> 17beta-estradiol-2,3-quinone [endoplasmic reticulum] + GSH [endoplasmic reticulum] | several | - | - | -
(reversible) (No9) | 2.89352e-08 prot_P21266 [extracellular] + pmet_HMR_2112_REV [endoplasmic reticulum] -> 17beta-estradiol-2,3-quinone [endoplasmic reticulum] + GSH [endoplasmic reticulum] | several | - | - | -
(reversible) (No10) | 2.89352e-08 prot_O14880 [extracellular] + pmet_HMR_2112_REV [endoplasmic reticulum] -> 17beta-estradiol-2,3-quinone [endoplasmic reticulum] + GSH [endoplasmic reticulum] | several | - | - | -
(reversible) (No11) | 2.89352e-08 prot_P78417 [extracellular] + pmet_HMR_2112_REV [endoplasmic reticulum] -> 17beta-estradiol-2,3-quinone [endoplasmic reticulum] + GSH [endoplasmic reticulum] | several | - | - | -
(reversible) (No12) | 2.89352e-08 prot_O60760 [extracellular] + pmet_HMR_2112_REV [endoplasmic reticulum] -> 17beta-estradiol-2,3-quinone [endoplasmic reticulum] + GSH [endoplasmic reticulum] | several | - | - | -
(reversible) (No13) | 2.89352e-08 prot_Q03013 [extracellular] + pmet_HMR_2112_REV [endoplasmic reticulum] -> 17beta-estradiol-2,3-quinone [endoplasmic reticulum] + GSH [endoplasmic reticulum] | several | - | - | -
(reversible) (No14) | 2.89352e-08 prot_O15217 [extracellular] + pmet_HMR_2112_REV [endoplasmic reticulum] -> 17beta-estradiol-2,3-quinone [endoplasmic reticulum] + GSH [endoplasmic reticulum] | several | - | - | -
(reversible) (No15) | 2.89352e-08 prot_Q16772 [extracellular] + pmet_HMR_2112_REV [endoplasmic reticulum] -> 17beta-estradiol-2,3-quinone [endoplasmic reticulum] + GSH [endoplasmic reticulum] | several | - | - | -
(reversible) (No16) | 2.89352e-08 prot_Q7RTV2 [extracellular] + pmet_HMR_2112_REV [endoplasmic reticulum] -> 17beta-estradiol-2,3-quinone [endoplasmic reticulum] + GSH [endoplasmic reticulum] | several | - | - | -
(reversible) (No17) | 2.89352e-08 prot_Q9Y2Q3 [extracellular] + pmet_HMR_2112_REV [endoplasmic reticulum] -> 17beta-estradiol-2,3-quinone [endoplasmic reticulum] + GSH [endoplasmic reticulum] | several | - | - | -
(reversible) (No18) | 2.89352e-08 prot_P28161 [extracellular] + pmet_HMR_2112_REV [endoplasmic reticulum] -> 17beta-estradiol-2,3-quinone [endoplasmic reticulum] + GSH [endoplasmic reticulum] | several | - | - | -
(reversible) (No19) | 2.89352e-08 prot_P08263 [extracellular] + pmet_HMR_2112_REV [endoplasmic reticulum] -> 17beta-estradiol-2,3-quinone [endoplasmic reticulum] + GSH [endoplasmic reticulum] | several | - | - | -
(reversible) (No20) | 2.89352e-08 prot_P09210 [extracellular] + pmet_HMR_2112_REV [endoplasmic reticulum] -> 17beta-estradiol-2,3-quinone [endoplasmic reticulum] + GSH [endoplasmic reticulum] | several | - | - | -
(reversible) (No1) | 2.89352e-08 prot_P10620 [extracellular] + pmet_HMR_2113_REV [peroxisome] -> 17beta-estradiol-2,3-quinone [peroxisome] + GSH [peroxisome] | several | - | - | -
(reversible) (No2) | 2.89352e-08 prot_Q9H4Y5 [extracellular] + pmet_HMR_2113_REV [peroxisome] -> 17beta-estradiol-2,3-quinone [peroxisome] + GSH [peroxisome] | several | - | - | -
(reversible) (No3) | 2.89352e-08 prot_P09211 [extracellular] + pmet_HMR_2113_REV [peroxisome] -> 17beta-estradiol-2,3-quinone [peroxisome] + GSH [peroxisome] | several | - | - | -
(reversible) (No4) | 2.89352e-08 prot_Q99735 [extracellular] + pmet_HMR_2113_REV [peroxisome] -> 17beta-estradiol-2,3-quinone [peroxisome] + GSH [peroxisome] | several | - | - | -
(reversible) (No5) | 2.89352e-08 prot_P0CG30 [extracellular] + pmet_HMR_2113_REV [peroxisome] -> 17beta-estradiol-2,3-quinone [peroxisome] + GSH [peroxisome] | several | - | - | -
(reversible) (No6) | 2.89352e-08 prot_O43708 [extracellular] + pmet_HMR_2113_REV [peroxisome] -> 17beta-estradiol-2,3-quinone [peroxisome] + GSH [peroxisome] | several | - | - | -
(reversible) (No7) | 2.89352e-08 prot_P09488 [extracellular] + pmet_HMR_2113_REV [peroxisome] -> 17beta-estradiol-2,3-quinone [peroxisome] + GSH [peroxisome] | several | - | - | -
(reversible) (No8) | 2.89352e-08 prot_P46439 [extracellular] + pmet_HMR_2113_REV [peroxisome] -> 17beta-estradiol-2,3-quinone [peroxisome] + GSH [peroxisome] | several | - | - | -
(reversible) (No9) | 2.89352e-08 prot_P21266 [extracellular] + pmet_HMR_2113_REV [peroxisome] -> 17beta-estradiol-2,3-quinone [peroxisome] + GSH [peroxisome] | several | - | - | -
(reversible) (No10) | 2.89352e-08 prot_O14880 [extracellular] + pmet_HMR_2113_REV [peroxisome] -> 17beta-estradiol-2,3-quinone [peroxisome] + GSH [peroxisome] | several | - | - | -
(reversible) (No11) | 2.89352e-08 prot_P78417 [extracellular] + pmet_HMR_2113_REV [peroxisome] -> 17beta-estradiol-2,3-quinone [peroxisome] + GSH [peroxisome] | several | - | - | -
(reversible) (No12) | 2.89352e-08 prot_O60760 [extracellular] + pmet_HMR_2113_REV [peroxisome] -> 17beta-estradiol-2,3-quinone [peroxisome] + GSH [peroxisome] | several | - | - | -
(reversible) (No13) | 2.89352e-08 prot_Q03013 [extracellular] + pmet_HMR_2113_REV [peroxisome] -> 17beta-estradiol-2,3-quinone [peroxisome] + GSH [peroxisome] | several | - | - | -
(reversible) (No14) | 2.89352e-08 prot_O15217 [extracellular] + pmet_HMR_2113_REV [peroxisome] -> 17beta-estradiol-2,3-quinone [peroxisome] + GSH [peroxisome] | several | - | - | -
(reversible) (No15) | 2.89352e-08 prot_Q16772 [extracellular] + pmet_HMR_2113_REV [peroxisome] -> 17beta-estradiol-2,3-quinone [peroxisome] + GSH [peroxisome] | several | - | - | -
(reversible) (No16) | 2.89352e-08 prot_Q7RTV2 [extracellular] + pmet_HMR_2113_REV [peroxisome] -> 17beta-estradiol-2,3-quinone [peroxisome] + GSH [peroxisome] | several | - | - | -
(reversible) (No17) | 2.89352e-08 prot_Q9Y2Q3 [extracellular] + pmet_HMR_2113_REV [peroxisome] -> 17beta-estradiol-2,3-quinone [peroxisome] + GSH [peroxisome] | several | - | - | -
(reversible) (No18) | 2.89352e-08 prot_P28161 [extracellular] + pmet_HMR_2113_REV [peroxisome] -> 17beta-estradiol-2,3-quinone [peroxisome] + GSH [peroxisome] | several | - | - | -
(reversible) (No19) | 2.89352e-08 prot_P08263 [extracellular] + pmet_HMR_2113_REV [peroxisome] -> 17beta-estradiol-2,3-quinone [peroxisome] + GSH [peroxisome] | several | - | - | -
(reversible) (No20) | 2.89352e-08 prot_P09210 [extracellular] + pmet_HMR_2113_REV [peroxisome] -> 17beta-estradiol-2,3-quinone [peroxisome] + GSH [peroxisome] | several | - | - | -
(reversible) (No1) | 1.66135e-07 prot_Q9NUN7 [extracellular] + pmet_HMR_0753_REV [cytosol] -> dihydroceramide pool [cytosol] + H2O [cytosol] | several | - | - | -
(reversible) (No2) | 3.04664e-05 prot_Q13510 [extracellular] + pmet_HMR_0753_REV [cytosol] -> dihydroceramide pool [cytosol] + H2O [cytosol] | several | - | - | -
(reversible) (No3) | 3.04664e-05 prot_Q8TDN7 [extracellular] + pmet_HMR_0753_REV [cytosol] -> dihydroceramide pool [cytosol] + H2O [cytosol] | several | - | - | -
(reversible) (No4) | 3.04664e-05 prot_Q5QJU3 [extracellular] + pmet_HMR_0753_REV [cytosol] -> dihydroceramide pool [cytosol] + H2O [cytosol] | several | - | - | -
(reversible) (No5) | 3.04664e-05 prot_Q9NR71 [extracellular] + pmet_HMR_0753_REV [cytosol] -> dihydroceramide pool [cytosol] + H2O [cytosol] | several | - | - | -
(reversible) (No1) | 0.000111111 prot_P15121 [extracellular] + pmet_HMR_0453_REV [cytosol] -> glyceraldehyde [cytosol] + H+ [cytosol] + NADPH [cytosol] | several | - | - | -
(reversible) (No2) | 0.00981547 prot_P14550 [extracellular] + pmet_HMR_0453_REV [cytosol] -> glyceraldehyde [cytosol] + H+ [cytosol] + NADPH [cytosol] | several | - | - | -
(reversible) (No3) | 9.812e-07 prot_P28332 [extracellular] + pmet_HMR_0453_REV [cytosol] -> glyceraldehyde [cytosol] + H+ [cytosol] + NADPH [cytosol] | several | - | - | -
(reversible) (No4) | 9.812e-07 prot_P07327 [extracellular] + pmet_HMR_0453_REV [cytosol] -> glyceraldehyde [cytosol] + H+ [cytosol] + NADPH [cytosol] | several | - | - | -
(reversible) (No5) | 9.812e-07 prot_P40394 [extracellular] + pmet_HMR_0453_REV [cytosol] -> glyceraldehyde [cytosol] + H+ [cytosol] + NADPH [cytosol] | several | - | - | -
(reversible) (No6) | 9.812e-07 prot_P00325 [extracellular] + pmet_HMR_0453_REV [cytosol] -> glyceraldehyde [cytosol] + H+ [cytosol] + NADPH [cytosol] | several | - | - | -
(reversible) (No7) | 9.812e-07 prot_P11766 [extracellular] + pmet_HMR_0453_REV [cytosol] -> glyceraldehyde [cytosol] + H+ [cytosol] + NADPH [cytosol] | several | - | - | -
(reversible) (No8) | 1.10668e-06 prot_O60218 [extracellular] + pmet_HMR_0453_REV [cytosol] -> glyceraldehyde [cytosol] + H+ [cytosol] + NADPH [cytosol] | several | - | - | -
(reversible) (No9) | 9.812e-07 prot_P08319 [extracellular] + pmet_HMR_0453_REV [cytosol] -> glyceraldehyde [cytosol] + H+ [cytosol] + NADPH [cytosol] | several | - | - | -
(reversible) (No10) | 9.812e-07 prot_P00326 [extracellular] + pmet_HMR_0453_REV [cytosol] -> glyceraldehyde [cytosol] + H+ [cytosol] + NADPH [cytosol] | several | - | - | -
(reversible) (No1) | 3.1141e-05 prot_O75420 [extracellular] + pmet_HMR_0607_REV [cytosol] -> CDP-diacylglycerol-LD-PI pool [cytosol] + PPi [cytosol] | several | - | - | -
(reversible) (No2) | 3.1141e-05 prot_O96017 [extracellular] + pmet_HMR_0607_REV [cytosol] -> CDP-diacylglycerol-LD-PI pool [cytosol] + PPi [cytosol] | several | - | - | -
(reversible) (No1) | 3.46356e-05 prot_Q11128 [extracellular] + pmet_HMR_0873_REV [cytosol] -> G00040 [cytosol] + GDP [cytosol] | several | - | - | -
(reversible) (No2) | 3.46356e-05 prot_P51993 [extracellular] + pmet_HMR_0873_REV [cytosol] -> G00040 [cytosol] + GDP [cytosol] | several | - | - | -
(reversible) (No3) | 3.46356e-05 prot_P21217 [extracellular] + pmet_HMR_0873_REV [cytosol] -> G00040 [cytosol] + GDP [cytosol] | several | - | - | -
(reversible) (No1) | 5.08751e-08 prot_Q9UKY4 [extracellular] + pmet_HMR_8378_REV [cytosol] -> dolichyl-phosphate [cytosol] + O-D-mannosylprotein [cytosol] | several | - | - | -
(reversible) (No2) | 5.08751e-08 prot_Q9Y6A1 [extracellular] + pmet_HMR_8378_REV [cytosol] -> dolichyl-phosphate [cytosol] + O-D-mannosylprotein [cytosol] | several | - | - | -
(reversible) (No1) | 6.94444e-05 prot_P05093 [extracellular] + pmet_HMR_1987_REV [endoplasmic reticulum] -> 17alpha-hydroxyprogesterone [endoplasmic reticulum] + H+ [endoplasmic reticulum] + NADPH [endoplasmic reticulum] + O2 [endoplasmic reticulum] | several | - | - | -
(reversible) (No2) | 0.0524109 prot_Q9BYV7 [extracellular] + pmet_HMR_1987_REV [endoplasmic reticulum] -> 17alpha-hydroxyprogesterone [endoplasmic reticulum] + H+ [endoplasmic reticulum] + NADPH [endoplasmic reticulum] + O2 [endoplasmic reticulum] | several | - | - | -
(reversible) (No1) | 0.000213675 prot_O95059 [extracellular] + pmet_HMR_1321_REV [cytosol] -> H2O [cytosol] + prostaglandin A2 [cytosol] | several | - | - | -
(reversible) (No2) | 0.000213675 prot_Q96GP6 [extracellular] + pmet_HMR_1321_REV [cytosol] -> H2O [cytosol] + prostaglandin A2 [cytosol] | several | - | - | -
(reversible) (No1) | 7.84683e-07 prot_O14494 [extracellular] + pmet_HMR_1352_REV [cytosol] -> 1-lyso-2-arachidonoyl-phosphatidate [cytosol] + H2O [cytosol] | several | - | - | -
(reversible) (No2) | 7.84683e-07 prot_Q92539 [extracellular] + pmet_HMR_1352_REV [cytosol] -> 1-lyso-2-arachidonoyl-phosphatidate [cytosol] + H2O [cytosol] | several | - | - | -
(reversible) (No3) | 7.84683e-07 prot_Q96GM1 [extracellular] + pmet_HMR_1352_REV [cytosol] -> 1-lyso-2-arachidonoyl-phosphatidate [cytosol] + H2O [cytosol] | several | - | - | -
(reversible) (No4) | 7.84683e-07 prot_Q7Z2D5 [extracellular] + pmet_HMR_1352_REV [cytosol] -> 1-lyso-2-arachidonoyl-phosphatidate [cytosol] + H2O [cytosol] | several | - | - | -
(reversible) (No5) | 7.84683e-07 prot_Q6T4P5 [extracellular] + pmet_HMR_1352_REV [cytosol] -> 1-lyso-2-arachidonoyl-phosphatidate [cytosol] + H2O [cytosol] | several | - | - | -
(reversible) (No6) | 7.84683e-07 prot_Q9BQK8 [extracellular] + pmet_HMR_1352_REV [cytosol] -> 1-lyso-2-arachidonoyl-phosphatidate [cytosol] + H2O [cytosol] | several | - | - | -
(reversible) (No7) | 7.84683e-07 prot_Q14693 [extracellular] + pmet_HMR_1352_REV [cytosol] -> 1-lyso-2-arachidonoyl-phosphatidate [cytosol] + H2O [cytosol] | several | - | - | -
(reversible) (No8) | 7.84683e-07 prot_O43688 [extracellular] + pmet_HMR_1352_REV [cytosol] -> 1-lyso-2-arachidonoyl-phosphatidate [cytosol] + H2O [cytosol] | several | - | - | -
(reversible) (No9) | 7.84683e-07 prot_Q8NEB5 [extracellular] + pmet_HMR_1352_REV [cytosol] -> 1-lyso-2-arachidonoyl-phosphatidate [cytosol] + H2O [cytosol] | several | - | - | -
(reversible) (No10) | 7.84683e-07 prot_O14495 [extracellular] + pmet_HMR_1352_REV [cytosol] -> 1-lyso-2-arachidonoyl-phosphatidate [cytosol] + H2O [cytosol] | several | - | - | -
(reversible) (No11) | 7.84683e-07 prot_Q5VZY2 [extracellular] + pmet_HMR_1352_REV [cytosol] -> 1-lyso-2-arachidonoyl-phosphatidate [cytosol] + H2O [cytosol] | several | - | - | -
(reversible) (No1) | 2.89352e-08 prot_P10620 [extracellular] + pmet_HMR_1367_REV [cytosol] -> GSH [cytosol] + prostaglandin J2 [cytosol] | several | - | - | -
(reversible) (No2) | 2.89352e-08 prot_Q9H4Y5 [extracellular] + pmet_HMR_1367_REV [cytosol] -> GSH [cytosol] + prostaglandin J2 [cytosol] | several | - | - | -
(reversible) (No3) | 2.89352e-08 prot_P09211 [extracellular] + pmet_HMR_1367_REV [cytosol] -> GSH [cytosol] + prostaglandin J2 [cytosol] | several | - | - | -
(reversible) (No4) | 2.89352e-08 prot_Q99735 [extracellular] + pmet_HMR_1367_REV [cytosol] -> GSH [cytosol] + prostaglandin J2 [cytosol] | several | - | - | -
(reversible) (No5) | 2.89352e-08 prot_P0CG30 [extracellular] + pmet_HMR_1367_REV [cytosol] -> GSH [cytosol] + prostaglandin J2 [cytosol] | several | - | - | -
(reversible) (No6) | 2.89352e-08 prot_O43708 [extracellular] + pmet_HMR_1367_REV [cytosol] -> GSH [cytosol] + prostaglandin J2 [cytosol] | several | - | - | -
(reversible) (No7) | 2.89352e-08 prot_P09488 [extracellular] + pmet_HMR_1367_REV [cytosol] -> GSH [cytosol] + prostaglandin J2 [cytosol] | several | - | - | -
(reversible) (No8) | 2.89352e-08 prot_P46439 [extracellular] + pmet_HMR_1367_REV [cytosol] -> GSH [cytosol] + prostaglandin J2 [cytosol] | several | - | - | -
(reversible) (No9) | 2.89352e-08 prot_P21266 [extracellular] + pmet_HMR_1367_REV [cytosol] -> GSH [cytosol] + prostaglandin J2 [cytosol] | several | - | - | -
(reversible) (No10) | 2.89352e-08 prot_O14880 [extracellular] + pmet_HMR_1367_REV [cytosol] -> GSH [cytosol] + prostaglandin J2 [cytosol] | several | - | - | -
(reversible) (No11) | 3.7037e-06 prot_O14684 [extracellular] + pmet_HMR_1367_REV [cytosol] -> GSH [cytosol] + prostaglandin J2 [cytosol] | several | - | - | -
(reversible) (No12) | 2.89352e-08 prot_P78417 [extracellular] + pmet_HMR_1367_REV [cytosol] -> GSH [cytosol] + prostaglandin J2 [cytosol] | several | - | - | -
(reversible) (No13) | 2.89352e-08 prot_O60760 [extracellular] + pmet_HMR_1367_REV [cytosol] -> GSH [cytosol] + prostaglandin J2 [cytosol] | several | - | - | -
(reversible) (No14) | 2.89352e-08 prot_Q03013 [extracellular] + pmet_HMR_1367_REV [cytosol] -> GSH [cytosol] + prostaglandin J2 [cytosol] | several | - | - | -
(reversible) (No15) | 2.89352e-08 prot_O15217 [extracellular] + pmet_HMR_1367_REV [cytosol] -> GSH [cytosol] + prostaglandin J2 [cytosol] | several | - | - | -
(reversible) (No16) | 2.89352e-08 prot_Q16772 [extracellular] + pmet_HMR_1367_REV [cytosol] -> GSH [cytosol] + prostaglandin J2 [cytosol] | several | - | - | -
(reversible) (No17) | 2.89352e-08 prot_Q7RTV2 [extracellular] + pmet_HMR_1367_REV [cytosol] -> GSH [cytosol] + prostaglandin J2 [cytosol] | several | - | - | -
(reversible) (No18) | 3.85802e-09 prot_P42330 [extracellular] + pmet_HMR_1367_REV [cytosol] -> GSH [cytosol] + prostaglandin J2 [cytosol] | several | - | - | -
(reversible) (No19) | 2.89352e-08 prot_Q9Y2Q3 [extracellular] + pmet_HMR_1367_REV [cytosol] -> GSH [cytosol] + prostaglandin J2 [cytosol] | several | - | - | -
(reversible) (No20) | 2.89352e-08 prot_P28161 [extracellular] + pmet_HMR_1367_REV [cytosol] -> GSH [cytosol] + prostaglandin J2 [cytosol] | several | - | - | -
(reversible) (No21) | 2.89352e-08 prot_P08263 [extracellular] + pmet_HMR_1367_REV [cytosol] -> GSH [cytosol] + prostaglandin J2 [cytosol] | several | - | - | -
(reversible) (No22) | 2.89352e-08 prot_P09210 [extracellular] + pmet_HMR_1367_REV [cytosol] -> GSH [cytosol] + prostaglandin J2 [cytosol] | several | - | - | -
(reversible) (No1) | 2.89352e-08 prot_P10620 [extracellular] + pmet_HMR_1370_REV [cytosol] -> GSH [cytosol] + prostaglandin A2 [cytosol] | several | - | - | -
(reversible) (No2) | 2.89352e-08 prot_Q9H4Y5 [extracellular] + pmet_HMR_1370_REV [cytosol] -> GSH [cytosol] + prostaglandin A2 [cytosol] | several | - | - | -
(reversible) (No3) | 2.89352e-08 prot_P09211 [extracellular] + pmet_HMR_1370_REV [cytosol] -> GSH [cytosol] + prostaglandin A2 [cytosol] | several | - | - | -

Subsystem: Transport